Transport, periplasmatic in Escherichia coli KTE12 (part 4 of 6)
Subsystem of AGORA2 Escherichia coli KTE12, a genome-scale metabolic model of Escherichia coli KTE12, version 2.01. It holds 1161 reactions.

reaction | equation | compartment | EC | gene rule | PMID
Glycyl-L-aspartate diffusion extracellular to periplasm | Glycyl-L-aspartate [extracellular space] <-> Glycyl-L-aspartate [periplasm] | several | - | - | -
Glycyl-L-aspartate transport via ABC system, periplasmatic | ATP [cytosol] + Glycyl-L-aspartate [periplasm] + Water [cytosol] -> ADP [cytosol] + Glycyl-L-aspartate [cytosol] + proton [cytosol] + hydrogenphosphate [cytosol] | several | - | - | -
glycine betaine diffusion extracellular to periplasm | glycine betaine [extracellular space] <-> glycine betaine [periplasm] | several | - | - | -
Glycine betaine transport via ABC system, periplasmatic | ATP [cytosol] + glycine betaine [periplasm] + Water [cytosol] -> ADP [cytosol] + glycine betaine [cytosol] + proton [cytosol] + hydrogenphosphate [cytosol] | several | - | - | -
Glycine betaine transport via proton symport, reversible, periplasmatic | glycine betaine [periplasm] + proton [periplasm] <-> glycine betaine [cytosol] + proton [cytosol] | several | - | - | -
Glycerol 3-phosphate diffusion extracellular to periplasm | Glycerol 3-phosphate [extracellular space] <-> Glycerol 3-phosphate [periplasm] | several | - | - | -
sn-Glycerol 3-phosphate transport via ABC system, periplasmatic | ATP [cytosol] + Glycerol 3-phosphate [periplasm] + Water [cytosol] -> ADP [cytosol] + Glycerol 3-phosphate [cytosol] + proton [cytosol] + hydrogenphosphate [cytosol] | several | 3.6.3.20 | - | -
glycerol-3-phosphate transport in via proton symport irreversible, periplasmatic | Glycerol 3-phosphate [periplasm] + proton [periplasm] -> Glycerol 3-phosphate [cytosol] + proton [cytosol] | several | - | - | -
glycolate diffusion extracellular to periplasm | glycolate [extracellular space] <-> glycolate [periplasm] | several | - | - | -
glycolate transport via proton symport, reversible, periplasmatic | glycolate [periplasm] + proton [periplasm] <-> glycolate [cytosol] + proton [cytosol] | several | - | - | -
Gly-Cys diffusion extracellular to periplasm | Gly-Cys [extracellular space] <-> Gly-Cys [periplasm] | several | - | - | -
Gly-Cys ABC transporter, periplasmatic | ATP [cytosol] + Gly-Cys [periplasm] + Water [cytosol] -> ADP [cytosol] + Gly-Cys [cytosol] + proton [cytosol] + hydrogenphosphate [cytosol] | several | - | - | -
Glycerol diffusion extracellular to periplasm | Glycerol [extracellular space] <-> Glycerol [periplasm] | several | - | - | -
Glycerol Transport via Channel, periplasmatic | Glycerol [cytosol] <-> Glycerol [periplasm] | several | - | - | -
Glycyl-L-glutamine diffusion extracellular to periplasm | Glycyl-L-glutamine [extracellular space] <-> Glycyl-L-glutamine [periplasm] | several | - | - | -
Glycyl-L-glutamine transport via ABC system, periplasmatic | ATP [cytosol] + Glycyl-L-glutamine [periplasm] + Water [cytosol] -> ADP [cytosol] + Glycyl-L-glutamine [cytosol] + proton [cytosol] + hydrogenphosphate [cytosol] | several | - | - | -
Glycyl-L-glutamate diffusion extracellular to periplasm | Glycyl-L-glutamate [extracellular space] <-> Glycyl-L-glutamate [periplasm] | several | - | - | -
Glycyl-L-glutamate transport via ABC system, periplasmatic | ATP [cytosol] + Glycyl-L-glutamate [periplasm] + Water [cytosol] -> ADP [cytosol] + Glycyl-L-glutamate [cytosol] + proton [cytosol] + hydrogenphosphate [cytosol] | several | - | - | -
Glycylleucine diffusion extracellular to periplasm | Glycylleucine [extracellular space] <-> Glycylleucine [periplasm] | several | - | - | -
Transport of Glycylleucine by the Apical Pept1 Amino Acid Transporters, periplasmatic | Glycylleucine [periplasm] + proton [periplasm] -> Glycylleucine [cytosol] + proton [cytosol] | several | - | - | -
Glycyl-L-methionine diffusion extracellular to periplasm | Glycyl-L-methionine [extracellular space] <-> Glycyl-L-methionine [periplasm] | several | - | - | -
Glycyl-L-methionine transport via ABC system, periplasmatic | ATP [cytosol] + Glycyl-L-methionine [periplasm] + Water [cytosol] -> ADP [cytosol] + Glycyl-L-methionine [cytosol] + proton [cytosol] + hydrogenphosphate [cytosol] | several | - | - | -
Glycylphenylalanine diffusion extracellular to periplasm | Glycylphenylalanine [extracellular space] <-> Glycylphenylalanine [periplasm] | several | - | - | -
Glycyl-L-phenylalanine transport via ABC system, periplasmatic | ATP [cytosol] + Glycylphenylalanine [periplasm] + Water [cytosol] -> ADP [cytosol] + Glycylphenylalanine [cytosol] + proton [cytosol] + hydrogenphosphate [cytosol] | several | - | - | -
Glycylproline diffusion extracellular to periplasm | Glycylproline [extracellular space] <-> Glycylproline [periplasm] | several | - | - | -
Glycyl-L-proline transport via ABC system, periplasmatic | ATP [cytosol] + Glycylproline [periplasm] + Water [cytosol] -> ADP [cytosol] + Glycylproline [cytosol] + proton [cytosol] + hydrogenphosphate [cytosol] | several | - | - | -
Glycyl-L-tyrosine diffusion extracellular to periplasm | Glycyl-L-tyrosine [extracellular space] <-> Glycyl-L-tyrosine [periplasm] | several | - | - | -
Glycyl-L-tyrosine transport via ABC system, periplasmatic | ATP [cytosol] + Glycyl-L-tyrosine [periplasm] + Water [cytosol] -> ADP [cytosol] + Glycyl-L-tyrosine [cytosol] + proton [cytosol] + hydrogenphosphate [cytosol] | several | - | - | -
Glycine diffusion extracellular to periplasm | Glycine [extracellular space] <-> Glycine [periplasm] | several | - | - | -
Glycine Reversible Transport via Proton Symport, periplasmatic | Glycine [periplasm] + proton [periplasm] <-> Glycine [cytosol] + proton [cytosol] | several | - | - | -
Gemfibrozil 1-O-Beta-Glucuronide diffusion extracellular to periplasm | Gemfibrozil 1-O-Beta-Glucuronide [extracellular space] <-> Gemfibrozil 1-O-Beta-Glucuronide [periplasm] | several | - | - | -
Glucuronate transport in via proton symport Gemfibrozil 1-O-Beta-Glucuronide, periplasmatic | Gemfibrozil 1-O-Beta-Glucuronide [periplasm] + proton [periplasm] -> Gemfibrozil 1-O-Beta-Glucuronide [cytosol] + proton [cytosol] | several | - | - | -
M3 Glucuronide diffusion extracellular to periplasm | M3 Glucuronide [extracellular space] <-> M3 Glucuronide [periplasm] | several | - | - | -
Glucuronate transport in via proton symport M3 Glucuronide, periplasmatic | M3 Glucuronide [periplasm] + proton [periplasm] -> M3 Glucuronide [cytosol] + proton [cytosol] | several | - | - | -
beta-glucuronidase reaction product export Gemfibrozil M3 (Benzoic Acid Metabolite), periplasmatic | Gemfibrozil M3 (Benzoic Acid Metabolite) [cytosol] -> Gemfibrozil M3 (Benzoic Acid Metabolite) [periplasm] | several | - | - | -
Gemfibrozil M3 (Benzoic Acid Metabolite) diffusion extracellular to periplasm | Gemfibrozil M3 (Benzoic Acid Metabolite) [extracellular space] <-> Gemfibrozil M3 (Benzoic Acid Metabolite) [periplasm] | several | - | - | -
M2 Glucuronide diffusion extracellular to periplasm | M2 Glucuronide [extracellular space] <-> M2 Glucuronide [periplasm] | several | - | - | -
Glucuronate transport in via proton symport M2 Glucuronide, periplasmatic | M2 Glucuronide [periplasm] + proton [periplasm] -> M2 Glucuronide [cytosol] + proton [cytosol] | several | - | - | -
beta-glucuronidase reaction product export Gemfibrozil M2 (Benzyl Alcohol Metabolite), periplasmatic | Gemfibrozil M2 (Benzyl Alcohol Metabolite) [cytosol] -> Gemfibrozil M2 (Benzyl Alcohol Metabolite) [periplasm] | several | - | - | -
Gemfibrozil M2 (Benzyl Alcohol Metabolite) diffusion extracellular to periplasm | Gemfibrozil M2 (Benzyl Alcohol Metabolite) [extracellular space] <-> Gemfibrozil M2 (Benzyl Alcohol Metabolite) [periplasm] | several | - | - | -
M1 Glucuronide diffusion extracellular to periplasm | M1 Glucuronide [extracellular space] <-> M1 Glucuronide [periplasm] | several | - | - | -
Glucuronate transport in via proton symport M1 Glucuronide, periplasmatic | M1 Glucuronide [periplasm] + proton [periplasm] -> M1 Glucuronide [cytosol] + proton [cytosol] | several | - | - | -
beta-glucuronidase reaction product export Gemfibrozil M1 (4-Ring Hydroxylated Metabolite), periplasmatic | Gemfibrozil M1 (4-Ring Hydroxylated Metabolite) [cytosol] -> Gemfibrozil M1 (4-Ring Hydroxylated Metabolite) [periplasm] | several | - | - | -
Gemfibrozil M1 (4-Ring Hydroxylated Metabolite) diffusion extracellular to periplasm | Gemfibrozil M1 (4-Ring Hydroxylated Metabolite) [extracellular space] <-> Gemfibrozil M1 (4-Ring Hydroxylated Metabolite) [periplasm] | several | - | - | -
beta-glucuronidase reaction product export Gemfibrozil, periplasmatic | Gemfibrozil [cytosol] -> Gemfibrozil [periplasm] | several | - | - | -
Gemfibrozil diffusion extracellular to periplasm | Gemfibrozil [extracellular space] <-> Gemfibrozil [periplasm] | several | - | - | -
Guanosine diffusion extracellular to periplasm | Guanosine [extracellular space] <-> Guanosine [periplasm] | several | - | - | -
Guanosine Transport in via Proton Symport Reversible, periplasmatic | Guanosine [periplasm] + proton [periplasm] <-> Guanosine [cytosol] + proton [cytosol] | several | - | - | -
glucuronide-thiomethyl-acetaminophen conjugate diffusion extracellular to periplasm | glucuronide-thiomethyl-acetaminophen conjugate [extracellular space] <-> glucuronide-thiomethyl-acetaminophen conjugate [periplasm] | several | - | - | -
Glucuronate transport in via proton symport glucuronide-thiomethyl-acetaminophen conjugate, periplasmatic | glucuronide-thiomethyl-acetaminophen conjugate [periplasm] + proton [periplasm] -> glucuronide-thiomethyl-acetaminophen conjugate [cytosol] + proton [cytosol] | several | - | - | -
Water diffusion extracellular to periplasm | Water [extracellular space] <-> Water [periplasm] | several | - | - | -
H2O Transport via Diffusion, periplasmatic | Water [periplasm] <-> Water [cytosol] | several | - | - | -
hydrogen transport, periplasmatic | Hydrogen [cytosol] <-> Hydrogen [periplasm] | several | - | - | -
Hydrogen diffusion extracellular to periplasm | Hydrogen [extracellular space] <-> Hydrogen [periplasm] | several | - | - | -
Hexadecanoate (n-C16:0) diffusion extracellular to periplasm | Hexadecanoate (n-C16:0) [extracellular space] <-> Hexadecanoate (n-C16:0) [periplasm] | several | - | - | -
Hexadecanoate transport via proton symport, periplasmatic | proton [periplasm] + Hexadecanoate (n-C16:0) [periplasm] -> proton [cytosol] + Hexadecanoate (n-C16:0) [cytosol] | several | - | - | -
hexanesulfonate diffusion extracellular to periplasm | hexanesulfonate [extracellular space] <-> hexanesulfonate [periplasm] | several | - | - | -
hexanesulfonate transport via ABC system, periplasmatic | ATP [cytosol] + Water [cytosol] + hexanesulfonate [periplasm] -> ADP [cytosol] + proton [cytosol] + hexanesulfonate [cytosol] + hydrogenphosphate [cytosol] | several | - | - | -
Mercury (Hg+2) ABC transporter, periplasmatic | ATP [cytosol] + Water [cytosol] + Hg2+ [cytosol] -> ADP [cytosol] + proton [cytosol] + Hg2+ [periplasm] + hydrogenphosphate [cytosol] | several | - | - | -
Hg2+ diffusion extracellular to periplasm | Hg2+ [extracellular space] <-> Hg2+ [periplasm] | several | - | - | -
L-histidine diffusion extracellular to periplasm | L-histidine [extracellular space] <-> L-histidine [periplasm] | several | - | - | -
Transport of L-Histidine by Y+ Transporter, periplasmatic | L-histidine [cytosol] <-> L-histidine [periplasm] | several | - | - | -
L-histidine transport via ABC system, periplasmatic | ATP [cytosol] + Water [cytosol] + L-histidine [periplasm] -> ADP [cytosol] + proton [cytosol] + L-histidine [cytosol] + hydrogenphosphate [cytosol] | several | 3.6.3.21 | - | -
L histidine transport in via proton symport, periplasmatic | proton [periplasm] + L-histidine [periplasm] -> proton [cytosol] + L-histidine [cytosol] | several | - | - | -
Hesperetin 3,7-Diglucuronide diffusion extracellular to periplasm | Hesperetin 3,7-Diglucuronide [extracellular space] <-> Hesperetin 3,7-Diglucuronide [periplasm] | several | - | - | -
Glucuronate transport in via proton symport Hesperetin 3 7-Diglucuronide, periplasmatic | proton [periplasm] + Hesperetin 3,7-Diglucuronide [periplasm] -> proton [cytosol] + Hesperetin 3,7-Diglucuronide [cytosol] | several | - | - | -
Hesperetin 3-O-Glucuronide 7-Sulfate diffusion extracellular to periplasm | Hesperetin 3-O-Glucuronide 7-Sulfate [extracellular space] <-> Hesperetin 3-O-Glucuronide 7-Sulfate [periplasm] | several | - | - | -
Glucuronate transport in via proton symport Hesperetin 3-O-Glucuronide 7-Sulfate, periplasmatic | proton [periplasm] + Hesperetin 3-O-Glucuronide 7-Sulfate [periplasm] -> proton [cytosol] + Hesperetin 3-O-Glucuronide 7-Sulfate [cytosol] | several | - | - | -
Hesperetin 3-O-Glucuronide (Aglycone Of Hesperidin) diffusion extracellular to periplasm | Hesperetin 3-O-Glucuronide (Aglycone Of Hesperidin) [extracellular space] <-> Hesperetin 3-O-Glucuronide (Aglycone Of Hesperidin) [periplasm] | several | - | - | -
Glucuronate transport in via proton symport Hesperetin 3-O-Glucuronide (Aglycone Of Hesperidin), periplasmatic | proton [periplasm] + Hesperetin 3-O-Glucuronide (Aglycone Of Hesperidin) [periplasm] -> proton [cytosol] + Hesperetin 3-O-Glucuronide (Aglycone Of Hesperidin) [cytosol] | several | - | - | -
beta-glucuronidase reaction product export Hesperetin 3-O-Glucuronide (Aglycone Of Hesperidin), periplasmatic | Hesperetin 3-O-Glucuronide (Aglycone Of Hesperidin) [cytosol] -> Hesperetin 3-O-Glucuronide (Aglycone Of Hesperidin) [periplasm] | several | - | - | -
beta-glucuronidase reaction product export Hesperetin 3-O-Sulfate, periplasmatic | Hesperetin 3-O-Sulfate [cytosol] -> Hesperetin 3-O-Sulfate [periplasm] | several | - | - | -
Hesperetin 3-O-Sulfate diffusion extracellular to periplasm | Hesperetin 3-O-Sulfate [extracellular space] <-> Hesperetin 3-O-Sulfate [periplasm] | several | - | - | -
Hesperetin 7-O-Glucuronide 3-Sulfate diffusion extracellular to periplasm | Hesperetin 7-O-Glucuronide 3-Sulfate [extracellular space] <-> Hesperetin 7-O-Glucuronide 3-Sulfate [periplasm] | several | - | - | -
Glucuronate transport in via proton symport Hesperetin 7-O-Glucuronide 3-Sulfate, periplasmatic | proton [periplasm] + Hesperetin 7-O-Glucuronide 3-Sulfate [periplasm] -> proton [cytosol] + Hesperetin 7-O-Glucuronide 3-Sulfate [cytosol] | several | - | - | -
Hesperetin 7-O-Glucuronide (Aglycone Of Hesperidin) diffusion extracellular to periplasm | Hesperetin 7-O-Glucuronide (Aglycone Of Hesperidin) [extracellular space] <-> Hesperetin 7-O-Glucuronide (Aglycone Of Hesperidin) [periplasm] | several | - | - | -
Glucuronate transport in via proton symport Hesperetin 7-O-Glucuronide (Aglycone Of Hesperidin), periplasmatic | proton [periplasm] + Hesperetin 7-O-Glucuronide (Aglycone Of Hesperidin) [periplasm] -> proton [cytosol] + Hesperetin 7-O-Glucuronide (Aglycone Of Hesperidin) [cytosol] | several | - | - | -
beta-glucuronidase reaction product export Hesperetin 7-O-Glucuronide (Aglycone Of Hesperidin), periplasmatic | Hesperetin 7-O-Glucuronide (Aglycone Of Hesperidin) [cytosol] -> Hesperetin 7-O-Glucuronide (Aglycone Of Hesperidin) [periplasm] | several | - | - | -
beta-glucuronidase reaction product export Hesperetin 7-O-Sulfate, periplasmatic | Hesperetin 7-O-Sulfate [cytosol] -> Hesperetin 7-O-Sulfate [periplasm] | several | - | - | -
Hesperetin 7-O-Sulfate diffusion extracellular to periplasm | Hesperetin 7-O-Sulfate [extracellular space] <-> Hesperetin 7-O-Sulfate [periplasm] | several | - | - | -
beta-glucuronidase reaction product export Hesperetin, periplasmatic | Hesperetin [cytosol] -> Hesperetin [periplasm] | several | - | - | -
Hesperetin diffusion extracellular to periplasm | Hesperetin [extracellular space] <-> Hesperetin [periplasm] | several | - | - | -
Hypoxanthine diffusion extracellular to periplasm | Hypoxanthine [extracellular space] <-> Hypoxanthine [periplasm] | several | - | - | -
Hypoxanthine transport irreversible, periplasmatic | Hypoxanthine [periplasm] -> Hypoxanthine [cytosol] | several | - | - | -
proton diffusion extracellular to periplasm | proton [extracellular space] <-> proton [periplasm] | several | - | - | -
ibuprofen acyl glucuronide diffusion extracellular to periplasm | ibuprofen acyl glucuronide [extracellular space] <-> ibuprofen acyl glucuronide [periplasm] | several | - | - | -
Glucuronate transport in via proton symport ibuprofen acyl glucuronide, periplasmatic | proton [periplasm] + ibuprofen acyl glucuronide [periplasm] -> proton [cytosol] + ibuprofen acyl glucuronide [cytosol] | several | - | - | -
beta-glucuronidase reaction product export ibuprofen-S, periplasmatic | ibuprofen-S [cytosol] -> ibuprofen-S [periplasm] | several | - | - | -
ibuprofen-S diffusion extracellular to periplasm | ibuprofen-S [extracellular space] <-> ibuprofen-S [periplasm] | several | - | - | -
L-Idonate diffusion extracellular to periplasm | L-Idonate [extracellular space] <-> L-Idonate [periplasm] | several | - | - | -
L-idonate transport via proton symport, reversible, periplasmatic | proton [periplasm] + L-Idonate [periplasm] <-> proton [cytosol] + L-Idonate [cytosol] | several | 3.6.3 | - | -
L-isoleucine diffusion extracellular to periplasm | L-isoleucine [extracellular space] <-> L-isoleucine [periplasm] | several | - | - | -
L-isoleucine transport via ABC system, periplasmatic | ATP [cytosol] + Water [cytosol] + L-isoleucine [periplasm] -> ADP [cytosol] + proton [cytosol] + L-isoleucine [cytosol] + hydrogenphosphate [cytosol] | several | - | - | -
L-isoleucine reversible transport via proton symport, periplasmatic | proton [periplasm] + L-isoleucine [periplasm] <-> proton [cytosol] + L-isoleucine [cytosol] | several | - | - | -
Indomethacin Glucuronide diffusion extracellular to periplasm | Indomethacin Glucuronide [extracellular space] <-> Indomethacin Glucuronide [periplasm] | several | - | - | -
Glucuronate transport in via proton symport Indomethacin Glucuronide, periplasmatic | proton [periplasm] + Indomethacin Glucuronide [periplasm] -> proton [cytosol] + Indomethacin Glucuronide [cytosol] | several | - | - | -
beta-glucuronidase reaction product export Indomethacin, periplasmatic | Indomethacin [cytosol] -> Indomethacin [periplasm] | several | - | - | -
Indomethacin diffusion extracellular to periplasm | Indomethacin [extracellular space] <-> Indomethacin [periplasm] | several | - | - | -
indole-3-acetate diffusion extracellular to periplasm | indole-3-acetate [extracellular space] <-> indole-3-acetate [periplasm] | several | - | - | -
Indole-3-acetate transport in via proton symport reversible, periplasmatic | proton [periplasm] + indole-3-acetate [periplasm] <-> proton [cytosol] + indole-3-acetate [cytosol] | several | - | - | -
Indole diffusion extracellular to periplasm | Indole [extracellular space] <-> Indole [periplasm] | several | - | - | -
Indole transport via proton symport, reversible, periplasmatic | proton [periplasm] + Indole [periplasm] <-> proton [cytosol] + Indole [cytosol] | several | - | - | -
Inosine diffusion extracellular to periplasm | Inosine [extracellular space] <-> Inosine [periplasm] | several | - | - | -
Inosine Transport in via Proton Symport, Reversible, periplasmatic | proton [periplasm] + Inosine [periplasm] <-> proton [cytosol] + Inosine [cytosol] | several | - | - | -
Indanyl Glucuronide M1 diffusion extracellular to periplasm | Indanyl Glucuronide M1 [extracellular space] <-> Indanyl Glucuronide M1 [periplasm] | several | - | - | -
Glucuronate transport in via proton symport Indanyl Glucuronide M1, periplasmatic | proton [periplasm] + Indanyl Glucuronide M1 [periplasm] -> proton [cytosol] + Indanyl Glucuronide M1 [cytosol] | several | - | - | -
beta-glucuronidase reaction product export Indinavir, periplasmatic | Indinavir [cytosol] -> Indinavir [periplasm] | several | - | - | -
Indinavir diffusion extracellular to periplasm | Indinavir [extracellular space] <-> Indinavir [periplasm] | several | - | - | -
Isethionic acid diffusion extracellular to periplasm | Isethionic acid [extracellular space] <-> Isethionic acid [periplasm] | several | - | - | -
isethionate transport via ABC system, periplasmatic | ATP [cytosol] + Water [cytosol] + Isethionic acid [periplasm] -> ADP [cytosol] + proton [cytosol] + Isethionic acid [cytosol] + hydrogenphosphate [cytosol] | several | - | - | -
Isoniazid diffusion extracellular to periplasm | Isoniazid [extracellular space] <-> Isoniazid [periplasm] | several | - | - | -
Isoniazid permease, periplasmatic | Isoniazid [periplasm] <-> Isoniazid [cytosol] | several | - | - | -
Isosorbide 5-Mononitrate 2-Beta-D-Glucuronide diffusion extracellular to periplasm | Isosorbide 5-Mononitrate 2-Beta-D-Glucuronide [extracellular space] <-> Isosorbide 5-Mononitrate 2-Beta-D-Glucuronide [periplasm] | several | - | - | -
Glucuronate transport in via proton symport Isosorbide 5-Mononitrate 2-Beta-D-Glucuronide, periplasmatic | proton [periplasm] + Isosorbide 5-Mononitrate 2-Beta-D-Glucuronide [periplasm] -> proton [cytosol] + Isosorbide 5-Mononitrate 2-Beta-D-Glucuronide [cytosol] | several | - | - | -
beta-glucuronidase reaction product export Isosorbide 5-Mononitrate, periplasmatic | Isosorbide 5-Mononitrate [cytosol] -> Isosorbide 5-Mononitrate [periplasm] | several | - | - | -
Isosorbide 5-Mononitrate  diffusion extracellular to periplasm | Isosorbide 5-Mononitrate [extracellular space] <-> Isosorbide 5-Mononitrate [periplasm] | several | - | - | -
Ketoprofen Glucuronide diffusion extracellular to periplasm | Ketoprofen Glucuronide [extracellular space] <-> Ketoprofen Glucuronide [periplasm] | several | - | - | -
Glucuronate transport in via proton symport Ketoprofen Glucuronide, periplasmatic | proton [periplasm] + Ketoprofen Glucuronide [periplasm] -> proton [cytosol] + Ketoprofen Glucuronide [cytosol] | several | - | - | -
beta-glucuronidase reaction product export Ketoprofen (2-(3-Benzoylphenyl)Propionic Acid), periplasmatic | Ketoprofen (2-(3-Benzoylphenyl)Propionic Acid) [cytosol] -> Ketoprofen (2-(3-Benzoylphenyl)Propionic Acid) [periplasm] | several | - | - | -
Ketoprofen (2-(3-Benzoylphenyl)Propionic Acid) diffusion extracellular to periplasm | Ketoprofen (2-(3-Benzoylphenyl)Propionic Acid) [extracellular space] <-> Ketoprofen (2-(3-Benzoylphenyl)Propionic Acid) [periplasm] | several | - | - | -
potassium diffusion extracellular to periplasm | potassium [extracellular space] <-> potassium [periplasm] | several | - | - | -
potassium transport via uniport reversible (facilitated diffusion), periplasmatic | potassium [periplasm] <-> potassium [cytosol] | several | - | - | -
potassium proton antiporter irreversible, periplasmatic | proton [periplasm] + potassium [cytosol] -> proton [cytosol] + potassium [periplasm] | several | - | - | -
Lactulose diffusion extracellular to periplasm | Lactulose [extracellular space] <-> Lactulose [periplasm] | several | - | - | -
Lactulose transport via proton symport, periplasmatic | proton [periplasm] + Lactulose [periplasm] <-> proton [cytosol] + Lactulose [cytosol] | several | - | - | -
D-lactate diffusion extracellular to periplasm | D-lactate [extracellular space] <-> D-lactate [periplasm] | several | - | - | -
D-Lactate Transport via Proton Symport, periplasmatic | proton [periplasm] + D-lactate [periplasm] <-> proton [cytosol] + D-lactate [cytosol] | several | - | - | -
L-lactate diffusion extracellular to periplasm | L-lactate [extracellular space] <-> L-lactate [periplasm] | several | - | - | -
L-Lactate Reversible Transport via Proton Symport, periplasmatic | proton [periplasm] + L-lactate [periplasm] <-> proton [cytosol] + L-lactate [cytosol] | several | - | - | -
Lactose diffusion extracellular to periplasm | Lactose [extracellular space] <-> Lactose [periplasm] | several | - | - | -
lactose transport via ABC system (import), periplasmatic | ATP [cytosol] + Water [cytosol] + Lactose [periplasm] -> ADP [cytosol] + proton [cytosol] + Lactose [cytosol] + hydrogenphosphate [cytosol] | several | - | - | -
Lactose transport via proton symport, periplasmatic | proton [periplasm] + Lactose [periplasm] <-> proton [cytosol] + Lactose [cytosol] | several | - | - | -
L-cysteate(1-) diffusion extracellular to periplasm | L-cysteate(1-) [extracellular space] <-> L-cysteate(1-) [periplasm] | several | - | - | -
L-cysteate transport via ABC system, periplasmatic | L-cysteate(1-) [periplasm] + ATP [cytosol] + Water [cytosol] -> L-cysteate(1-) [cytosol] + ADP [cytosol] + proton [cytosol] + hydrogenphosphate [cytosol] | several | - | - | -
L-leucine diffusion extracellular to periplasm | L-leucine [extracellular space] <-> L-leucine [periplasm] | several | - | - | -
L-leucine transport via ABC system, periplasmatic | ATP [cytosol] + Water [cytosol] + L-leucine [periplasm] -> ADP [cytosol] + proton [cytosol] + L-leucine [cytosol] + hydrogenphosphate [cytosol] | several | - | - | -
L-leucine reversible transport via proton symport, periplasmatic | proton [periplasm] + L-leucine [periplasm] <-> proton [cytosol] + L-leucine [cytosol] | several | - | - | -
beta-glucuronidase reaction product export Losartan-E3174/ losartan-M6, periplasmatic | Losartan-E3174/ losartan-M6 [cytosol] -> Losartan-E3174/ losartan-M6 [periplasm] | several | - | - | -
Losartan-E3174/ losartan-M6 diffusion extracellular to periplasm | Losartan-E3174/ losartan-M6 [extracellular space] <-> Losartan-E3174/ losartan-M6 [periplasm] | several | - | - | -
Losartan-N1-glucuronide diffusion extracellular to periplasm | Losartan-N1-glucuronide [extracellular space] <-> Losartan-N1-glucuronide [periplasm] | several | - | - | -
Glucuronate transport in via proton symport Losartan-N1-glucuronide, periplasmatic | proton [periplasm] + Losartan-N1-glucuronide [periplasm] -> proton [cytosol] + Losartan-N1-glucuronide [cytosol] | several | - | - | -
Losartan-M4 (glucuronide derivative) diffusion extracellular to periplasm | Losartan-M4 (glucuronide derivative) [extracellular space] <-> Losartan-M4 (glucuronide derivative) [periplasm] | several | - | - | -
Glucuronate transport in via proton symport Losartan-M4 (glucuronide derivative), periplasmatic | proton [periplasm] + Losartan-M4 (glucuronide derivative) [periplasm] -> proton [cytosol] + Losartan-M4 (glucuronide derivative) [cytosol] | several | - | - | -
Losartan-N2-glucuronide / Losartan-M7 diffusion extracellular to periplasm | Losartan-N2-glucuronide / Losartan-M7 [extracellular space] <-> Losartan-N2-glucuronide / Losartan-M7 [periplasm] | several | - | - | -
Glucuronate transport in via proton symport Losartan-N2-glucuronide / Losartan-M7, periplasmatic | proton [periplasm] + Losartan-N2-glucuronide / Losartan-M7 [periplasm] -> proton [cytosol] + Losartan-N2-glucuronide / Losartan-M7 [cytosol] | several | - | - | -
beta-glucuronidase reaction product export Losartan, periplasmatic | Losartan [cytosol] -> Losartan [periplasm] | several | - | - | -
Losartan diffusion extracellular to periplasm | Losartan [extracellular space] <-> Losartan [periplasm] | several | - | - | -
Glycodeoxycholic Acid diffusion extracellular to periplasm | Glycodeoxycholic Acid [extracellular space] <-> Glycodeoxycholic Acid [periplasm] | several | - | - | -
Maltohexaose diffusion extracellular to periplasm | Maltohexaose [extracellular space] <-> Maltohexaose [periplasm] | several | - | - | -
maltohexaose transport via ABC system, periplasmatic | ATP [cytosol] + Water [cytosol] + Maltohexaose [periplasm] -> ADP [cytosol] + proton [cytosol] + Maltohexaose [cytosol] + hydrogenphosphate [cytosol] | several | - | - | -
maltotriose diffusion extracellular to periplasm | maltotriose [extracellular space] <-> maltotriose [periplasm] | several | - | - | -
Maltotriose transport via ABC system, periplasmatic | ATP [cytosol] + Water [cytosol] + maltotriose [periplasm] -> ADP [cytosol] + proton [cytosol] + maltotriose [cytosol] + hydrogenphosphate [cytosol] | several | 3.6.3 | - | -
Maltose diffusion extracellular to periplasm | Maltose [extracellular space] <-> Maltose [periplasm] | several | - | - | -
maltose transport via ABC system, periplasmatic | ATP [cytosol] + Water [cytosol] + Maltose [periplasm] -> ADP [cytosol] + proton [cytosol] + Maltose [cytosol] + hydrogenphosphate [cytosol] | several | 3.6.3.19 | - | -
maltose transport via PEP:Pyr PTS, periplasmatic | Maltose [periplasm] + Phosphoenolpyruvate [cytosol] -> Maltose 6-phosphate [cytosol] + Pyruvate [cytosol] | several | - | - | -
(S)-malate(2-) diffusion extracellular to periplasm | L-malate [extracellular space] <-> L-malate [periplasm] | several | - | - | -
Malate transport via proton symport (2 H), periplasmatic | 2 proton [periplasm] + L-malate [periplasm] -> 2 proton [cytosol] + L-malate [cytosol] | several | - | - | -
L-malate reversible transport via proton symport, periplasmatic | proton [periplasm] + L-malate [periplasm] <-> proton [cytosol] + L-malate [cytosol] | several | - | - | -
D-Mannose 6-phosphate diffusion extracellular to periplasm | D-Mannose 6-phosphate [extracellular space] <-> D-Mannose 6-phosphate [periplasm] | several | - | - | -
Mannose-6-phosphate transport via phosphate antiport, periplasmatic | D-Mannose 6-phosphate [periplasm] + 2 hydrogenphosphate [cytosol] -> D-Mannose 6-phosphate [cytosol] + 2 hydrogenphosphate [periplasm] | several | - | - | -
mannotriose (beta-1,4) diffusion extracellular to periplasm | mannotriose (beta-1,4) [extracellular space] <-> mannotriose (beta-1,4) [periplasm] | several | - | - | -
mannotriose transport via ABC transporter, periplasmatic | ATP [cytosol] + Water [cytosol] + mannotriose (beta-1,4) [periplasm] -> ADP [cytosol] + proton [cytosol] + mannotriose (beta-1,4) [cytosol] + hydrogenphosphate [cytosol] | several | - | - | -
D-Mannose diffusion extracellular to periplasm | D-Mannose [extracellular space] <-> D-Mannose [periplasm] | several | - | - | -
mannose transport via ABC transporter, periplasmatic | ATP [cytosol] + Water [cytosol] + D-Mannose [periplasm] -> ADP [cytosol] + proton [cytosol] + D-Mannose [cytosol] + hydrogenphosphate [cytosol] | several | - | - | -
D-mannose transport via PEP:Pyr PTS, periplasmatic | D-Mannose [periplasm] + Phosphoenolpyruvate [cytosol] -> D-Mannose 6-phosphate [cytosol] + Pyruvate [cytosol] | several | - | - | -
Midazolam-Glucuronide diffusion extracellular to periplasm | Midazolam-Glucuronide [extracellular space] <-> Midazolam-Glucuronide [periplasm] | several | - | - | -
Glucuronate transport in via proton symport Midazolam-glucuronide, periplasmatic | proton [periplasm] + Midazolam-Glucuronide [periplasm] -> proton [cytosol] + Midazolam-Glucuronide [cytosol] | several | - | - | -
Midazolam Glucuronide diffusion extracellular to periplasm | Midazolam Glucuronide [extracellular space] <-> Midazolam Glucuronide [periplasm] | several | - | - | -
Glucuronate transport in via proton symport Midazolam Glucuronide, periplasmatic | proton [periplasm] + Midazolam Glucuronide [periplasm] -> proton [cytosol] + Midazolam Glucuronide [cytosol] | several | - | - | -
beta-glucuronidase reaction product export Midazolam, periplasmatic | Midazolam [cytosol] -> Midazolam [periplasm] | several | - | - | -
Midazolam diffusion extracellular to periplasm | Midazolam [extracellular space] <-> Midazolam [periplasm] | several | - | - | -
Melibiose diffusion extracellular to periplasm | Melibiose [extracellular space] <-> Melibiose [periplasm] | several | - | - | -
Melibiose transport in via symport, reversible, periplasmatic | proton [periplasm] + Melibiose [periplasm] <-> proton [cytosol] + Melibiose [cytosol] | several | - | - | -
methanol diffusion extracellular to periplasm | methanol [extracellular space] <-> methanol [periplasm] | several | - | - | -
Methanol Diffusion, periplasmatic | methanol [periplasm] <-> methanol [cytosol] | several | - | - | -
L-methionyl-L-alanine diffusion extracellular to periplasm | L-methionyl-L-alanine [extracellular space] <-> L-methionyl-L-alanine [periplasm] | several | - | - | -
L-methionyl-L-alanine transport via ABC system, periplasmatic | ATP [cytosol] + Water [cytosol] + L-methionyl-L-alanine [periplasm] -> ADP [cytosol] + proton [cytosol] + L-methionyl-L-alanine [cytosol] + hydrogenphosphate [cytosol] | several | - | - | -
L-methionine-R-sulfoxide diffusion extracellular to periplasm | L-methionine-R-sulfoxide [extracellular space] <-> L-methionine-R-sulfoxide [periplasm] | several | - | - | -
L-methionine R-oxide transport via ABC system, periplasmatic | ATP [cytosol] + Water [cytosol] + L-methionine-R-sulfoxide [periplasm] -> ADP [cytosol] + proton [cytosol] + L-methionine-R-sulfoxide [cytosol] + hydrogenphosphate [cytosol] | several | - | - | -
L-Methionine Sulfoxide diffusion extracellular to periplasm | L-Methionine Sulfoxide [extracellular space] <-> L-Methionine Sulfoxide [periplasm] | several | - | - | -
L-methionine S-oxide transport via ABC system, periplasmatic | ATP [cytosol] + Water [cytosol] + L-Methionine Sulfoxide [periplasm] -> ADP [cytosol] + proton [cytosol] + L-Methionine Sulfoxide [cytosol] + hydrogenphosphate [cytosol] | several | - | - | -
D-Methionine diffusion extracellular to periplasm | D-Methionine [extracellular space] <-> D-Methionine [periplasm] | several | - | - | -
D-methionine transport via ABC system, periplasmatic | ATP [cytosol] + Water [cytosol] + D-Methionine [periplasm] -> ADP [cytosol] + proton [cytosol] + D-Methionine [cytosol] + hydrogenphosphate [cytosol] | several | - | - | -
L-methionine diffusion extracellular to periplasm | L-methionine [extracellular space] <-> L-methionine [periplasm] | several | - | - | -
magnesium diffusion extracellular to periplasm | magnesium [extracellular space] <-> magnesium [periplasm] | several | - | - | -
magnesium transport via ABC system, periplasmatic | ATP [cytosol] + Water [cytosol] + magnesium [periplasm] -> ADP [cytosol] + proton [cytosol] + magnesium [cytosol] + hydrogenphosphate [cytosol] | several | - | - | -
magnesium transport in/out via permease (no H+), periplasmatic | magnesium [cytosol] <-> magnesium [periplasm] | several | - | - | -
Misonidazole Glucuronide diffusion extracellular to periplasm | Misonidazole Glucuronide [extracellular space] <-> Misonidazole Glucuronide [periplasm] | several | - | - | -
Glucuronate transport in via proton symport Misonidazole Glucuronide, periplasmatic | proton [periplasm] + Misonidazole Glucuronide [periplasm] -> proton [cytosol] + Misonidazole Glucuronide [cytosol] | several | - | - | -
beta-glucuronidase reaction product export Misonidazole, periplasmatic | Misonidazole [cytosol] -> Misonidazole [periplasm] | several | - | - | -
Misonidazole diffusion extracellular to periplasm | Misonidazole [extracellular space] <-> Misonidazole [periplasm] | several | - | - | -
Menaquinone Secretion/ Uptake (Menaquinone 8), periplasmatic | Menaquinone 8 [cytosol] <-> Menaquinone 8 [periplasm] | several | - | - | -
Menaquinone 8 diffusion extracellular to periplasm | Menaquinone 8 [extracellular space] <-> Menaquinone 8 [periplasm] | several | - | - | -
Mn2+ diffusion extracellular to periplasm | Mn2+ [extracellular space] <-> Mn2+ [periplasm] | several | - | - | -
manganese transport via ABC system, periplasmatic | ATP [cytosol] + Water [cytosol] + Mn2+ [periplasm] -> ADP [cytosol] + proton [cytosol] + Mn2+ [cytosol] + hydrogenphosphate [cytosol] | several | - | - | -